Path2Models BMID000000141239: Phenylpropanoid biosynthesis
Organism: Clostridium beijerinckii (strain ATCC 51743 / NCIMB 8052)
2 reactions and 5 genes.
The model assigns no subsystems; reactions are grouped by the KEGG pathway of their KEGG reaction, so a group may be only a fragment of its pathway. Arrows are two-way because the pipeline did not curate directions.

- H2O + cis-beta-D-glucosyl-2-hydroxycinnamate <=> cis-2-coumarate + D-glucopyranose in the intracellular. beta-D-Glucosyl-2-coumarinate glucohydrolase (EC 3.2.1.21), encoded by Cbei_3765 or Cbei_3771 or Cbei_4022 or Cbei_4674 or Cbei_4974. KEGG R04998.
- H2O + coumarin <=> H(+) + cis-2-coumarate in the intracellular. R04999, no gene assigned. KEGG R04999.

Genes: Cbei_3765, Cbei_3771, Cbei_4022, Cbei_4674, Cbei_4974